Generated by homology with MetaCyc database (JunGeng/Microbiota-D3): dTDP-D-olivose, dTDP-D-oliose and dTDP-D-mycarose biosynthesis
Organism: Bacteroides fragilis YCH46
4 reactions and 9 genes.

- alpha-D-glucopyranose 1-phosphate + H+ + dTTP → dTDP-alpha-D-glucose + diphosphate in the system. glucose-1-phosphate thymidylyltransferase;dTDP-glucose pyrophosphorylase (EC 2.7.7.24), encoded by YP_098090.1 or YP_098378.1 or YP_099867.1 or YP_100941.1 or YP_100989.1. Rhea 15228; KEGG R02328.
- dTDP-alpha-D-glucose → dTDP-4-dehydro-6-deoxy-alpha-D-glucopyranose + H2O in the system. dTDP-glucose 4,6-dehydratase;dTDP-D-glucose 4,6-dehydratase;dTDP-glucose-4,6-dehydratase (EC 4.2.1.46), encoded by YP_098092.1 or YP_100988.1. Rhea 17221; KEGG R06513.
- dTDP-4-dehydro-6-deoxy-alpha-D-glucopyranose → dTDP-2,6-dideoxy-D-glycero-hex-2-enos-4-ulose + H+ + H2O in the system. dTDP-4-dehydro-6-deoxy-D-glucose 2,3-dehydratase, encoded by YP_098094.1. PMID 11932454, 18345667. Rhea 47977; KEGG R06428.
- dTDP-3,4-didehydro-2,6-dideoxy-alpha-D-glucose + NADPH + H+ → dTDP-4-dehydro-2,6-dideoxy-alpha-D-threo-hexopyranose + NADP+ in the system. dTDP-2,6-dideoxy-D-glycero-hex-2-enos-4-ulose 3-ketoreductase;dTDP-3,4-didehydro-2,6-dideoxy-alpha-D-glucose reductase;dTDP-3,4-diketo-2,6-dideoxy-D-glucose 3-ketoreductase (EC 1.1.1.384), encoded by YP_098095.1. PMID 11932454. Rhea 44626.

Genes: YP_098090.1, YP_098378.1, YP_099867.1, YP_100941.1, YP_100989.1, YP_098092.1, YP_100988.1, YP_098094.1, YP_098095.1